One subsystem of Path2Models BMID000000141308, a genome-scale metabolic model of Klebsiella pneumoniae (strain 342): 1 reaction and 4 genes.
The model assigns no subsystems; reactions are grouped by the KEGG pathway of their KEGG reaction, so a group may be only a fragment of its pathway. Arrows are two-way because the pipeline did not curate directions.

1. Acetyl-CoA:carbon-dioxide ligase (ADP-forming), EC 6.4.1.2
   H(+) + malonyl-CoA(5-) + ADP + phosphate <=> acetyl-CoA(4-) + ATP + bicarbonate  (intracellular)
   Genes: KPK_0452 or KPK_0453 or KPK_1438 or KPK_4535

Genes: KPK_0452, KPK_0453, KPK_1438, KPK_4535

Subsystem: Tetracycline biosynthesis